One subsystem of bin.2 (chinnyy/Gapseq_sponge_MAGs), a genome-scale metabolic model of an organism or community that the file does not name: 11 reactions and 2 genes.

1. Adenosine:phosphate alpha-D-ribosyltransferase, EC 2.4.2.1
   Phosphate + Adenosine ⇌ Adenine + Ribose 1-phosphate  (cytosol)
   Genes: contig_16_1722479_1721841

2. Deoxyadenosine:orthophosphate ribosyltransferase, EC 2.4.2.1
   Phosphate + Deoxyadenosine ⇌ Adenine + deoxyribose-1-phosphate  (cytosol)
   Genes: contig_16_1722479_1721841

3. Deoxyguanosine:orthophosphate ribosyltransferase, EC 2.4.2.1
   Phosphate + Deoxyguanosine ⇌ Guanine + deoxyribose-1-phosphate  (cytosol)
   Genes: contig_16_1722479_1721841 or contig_16_439492_440583

4. guanosine:phosphate alpha-D-ribosyltransferase, EC 2.4.2.1
   Phosphate + Guanosine ⇌ Ribose 1-phosphate + Guanine  (cytosol)
   Genes: contig_16_1722479_1721841

5. inosine:phosphate alpha-D-ribosyltransferase, EC 2.4.2.1
   Phosphate + Inosine ⇌ Ribose 1-phosphate + HYXN  (cytosol)
   Genes: contig_16_1722479_1721841

6. Deoxyinosine:orthophosphate ribosyltransferase, EC 2.4.2.1
   Phosphate + Deoxyinosine ⇌ HYXN + deoxyribose-1-phosphate  (cytosol)
   Genes: contig_16_1722479_1721841 or contig_16_439492_440583

7. deoxyuridine:orthophosphate 2-deoxy-D-ribosyltransferase, EC 2.4.2.1
   Phosphate + Deoxyuridine ⇌ Uracil + deoxyribose-1-phosphate  (cytosol)
   Genes: contig_16_1722479_1721841 or contig_16_439492_440583

8. purine-nucleoside:phosphate ribosyltransferase, EC 2.4.2.1
   Phosphate + Nebularine ⇌ Ribose 1-phosphate + Purine  (cytosol)
   Genes: contig_16_1722479_1721841

9. N-Ribosylnicotinamide:orthophosphate ribosyltransferase, EC 2.4.2.1
   Phosphate + N-Ribosylnicotinamide → H+ + Ribose 1-phosphate + Nicotinamide  (cytosol)
   Genes: contig_16_1722479_1721841

10. Nicotinate D-ribonucleoside:orthophosphate ribosyltransferase, EC 2.4.2.1
   Phosphate + Nicotinate D-ribonucleoside → H+ + Ribose 1-phosphate + Niacin  (cytosol)
   Genes: contig_16_1722479_1721841

11. Xanthosine:orthophosphate ribosyltransferase, EC 2.4.2.1
   Phosphate + Xanthosine → Ribose 1-phosphate + XAN  (cytosol)
   Genes: contig_16_1722479_1721841

Subsystem: adenine and adenosine salvage I